Reactions with no subsystem in Delftia acidovorans (strain DSM 14801 / SPH-1) (part 5 of 7)
Subsystem of Path2Models BMID000000141822, a genome-scale metabolic model of Delftia acidovorans (strain DSM 14801 / SPH-1). It holds 864 reactions and 774 genes.

588. MNXR63548_i, EC 1.14.14.9
   H(+) + H2O + (3,4-dihydroxyphenyl)acetate + FAD <=> H(+) + FADH2 + dioxygen + 4-hydroxyphenylacetate  (intracellular)
   Genes: MetaCyc_GHK3_3072_MONOMER

589. MNXR21085_i
   H(+) + 2-hydroxy-5-carboxymuconate-6-semialdehyde <=> 3,4-dihydroxybenzoate + dioxygen  (intracellular)

590. MNXR19333_i, EC 1.13.12.16
   nitroethane + dioxygen <=> nitrite + acetaldehyde + MNXM9214_i  (intracellular)
   Genes: MetaCyc_GHK3_279_MONOMER or MetaCyc_GHK3_1420_MONOMER or MetaCyc_GHK3_2421_MONOMER

591. MNXR1047_i, EC 1.11.1.6
   2 H2O + acetaldehyde <=> hydrogen peroxide + ethanol  (intracellular)
   Genes: MetaCyc_GHK3_4320_MONOMER or MetaCyc_GHK3_4394_MONOMER

592. MNXR23435_i, EC 3.1.3.1
   ethanol + phosphate <=> ethyl phosphate(2-) + H2O  (intracellular)
   Genes: MetaCyc_GHK3_5651_MONOMER or MetaCyc_GHK3_2425_MONOMER or MetaCyc_GHK3_4088_MONOMER or MetaCyc_GHK3_5107_MONOMER or MetaCyc_GHK3_5652_MONOMER

593. MNXR63891_i, EC 4.1.2.5
   2-amino-3-hydroxybutanoic acid <=> glycine + acetaldehyde  (intracellular)
   Genes: MetaCyc_GHK3_5818_MONOMER

594. MNXR9226_i, EC 3.7.1.12
   H2O + cobalt-precorrin-5A <=> H(+) + cobalt-precorrin-5B + acetaldehyde  (intracellular)

595. MNXR9218_i, EC 2.1.1.195
   2 H(+) + S-adenosyl-L-homocysteine + cobalt-precorrin-6A <=> S-adenosyl-L-methionine + cobalt-precorrin-5B  (intracellular)

596. RXN-13826
   precorrin-7: C44H52N4O14 + S-adenosyl-L-methionine <=> precorrin-8X(7-) + S-adenosyl-L-homocysteine + 2 H(+)  (intracellular)
   Genes: MetaCyc_GHK3_5930_MONOMER

597. RXN-13824
   precorrin-6B + S-adenosyl-L-methionine <=> precorrin-7: C44H52N4O14 + S-adenosyl-L-homocysteine + CO(2) + 3 H(+)  (intracellular)
   Genes: MetaCyc_GHK3_5930_MONOMER

598. MNXR710_i, EC 2.1.1.163
   H(+) + S-adenosyl-L-homocysteine + menaquinol-8 <=> S-adenosyl-L-methionine + 2-demethylmenaquinol-8  (intracellular)
   Genes: MetaCyc_GHK3_1401_MONOMER or MetaCyc_GHK3_4329_MONOMER or MetaCyc_GHK3_5543_MONOMER or MetaCyc_GHK3_5881_MONOMER

599. MNXR24845_i, EC 2.1.1.33
   S-adenosyl-L-homocysteine + N7-methylguanine46 in tRNA <=> guanine46 in tRNA + S-adenosyl-L-methionine  (intracellular)
   Genes: MetaCyc_GHK3_4101_MONOMER

600. MNXR5286_i, EC 2.1.1.107
   H(+) + 2 S-adenosyl-L-homocysteine + precorrin-2(7-) <=> 2 S-adenosyl-L-methionine + uroporphyrinogen III(8-)  (intracellular)
   Genes: MetaCyc_GHK3_2241_MONOMER

601. MNXR9219_i, EC 2.1.1.196
   2 H(+) + S-adenosyl-L-methionine + cobalt-precorrin-7 <=> CO(2) + S-adenosyl-L-homocysteine + cobalt-precorrin-8x  (intracellular)
   Genes: MetaCyc_GHK3_5930_MONOMER

602. MNXR37818_i
   cobalt-precorrin-8x <=> cobyrinate  (intracellular)
   Genes: MetaCyc_GHK3_5934_MONOMER

603. MNXR17541_i, EC 2.1.1.-
   H(+) + S-adenosyl-L-homocysteine + cobalt-precorrin-7 <=> S-adenosyl-L-methionine + cobalt-precorrin-6B  (intracellular)
   Genes: MetaCyc_GHK3_5930_MONOMER

604. MNXR1262_i
   H(+) + cobalt-precorrin-6A + NADPH <=> cobalt-precorrin-6B + NADP(+)  (intracellular)

605. MNXR20512_i, EC 1.2.1.50
   H(+) + acyl-CoA + NADPH <=> CoA + NADP(+) + long-chain aldehydes  (intracellular)
   Genes: MetaCyc_GHK3_4581_MONOMER

606. MNXR62155_i, EC 1.2.1.50
   H(+) + acyl-CoA + NADPH <=> CoA + NADP(+) + a very-long-chain aldehyde  (intracellular)
   Genes: MetaCyc_GHK3_4581_MONOMER

607. MNXR5632_i, EC 1.1.1.-, 1.1.1.42
   H(+) + oxalatosuccinate(3-) + NADPH <=> D-threo-isocitrate(3-) + NADP(+)  (intracellular)
   Genes: MetaCyc_GHK3_3708_MONOMER or MetaCyc_GHK3_3692_MONOMER

608. MNXR444_i, EC 4.2.1.3
   H2O + cis-aconitate(3-) <=> D-threo-isocitrate(3-)  (intracellular)
   Genes: MetaCyc_GHK3_2468_MONOMER or MetaCyc_GHK3_3635_MONOMER or MetaCyc_GHK3_4607_MONOMER or MetaCyc_GHK3_5945_MONOMER

609. RXN-14047
   citrate <=> D-threo-isocitrate(3-)  (intracellular)
   Genes: MetaCyc_GHK3_2460_MONOMER or MetaCyc_GHK3_2468_MONOMER or MetaCyc_GHK3_3635_MONOMER or MetaCyc_GHK3_4607_MONOMER or MetaCyc_GHK3_5945_MONOMER

610. MNXR3069_i, EC 1.1.1.42
   D-threo-isocitrate(3-) + NADP(+) <=> CO(2) + 2-oxoglutarate + NADPH  (intracellular)
   Genes: MetaCyc_GHK3_3708_MONOMER or MetaCyc_GHK3_3692_MONOMER

611. dTDP-4-amino-4,6-dideoxy-D-galactose:2-oxoglutarate aminotransferase (MNXR33700_i), EC 2.6.1.-, 2.6.1.59
   dTDP-4-amino-4,6-dideoxy-D-galactose + 2-oxoglutarate <=> dTDP-4-dehydro-6-deoxy-alpha-D-glucose + L-glutamate  (intracellular)

612. MNXR37110_i, EC 6.3.2.17
   ATP + an N10-formyl-tetrahydrofolate + L-glutamate <=> ADP + an N10-formyl-tetrahydrofolate + phosphate  (intracellular)
   Genes: MetaCyc_GHK3_4839_MONOMER

613. MNXR22733_i, EC 3.5.4.9
   5,10-methenyl-tetrahydropteroyl-[γ-Glu](n) + H2O <=> an N10-formyl-tetrahydrofolate  (intracellular)
   Genes: MetaCyc_GHK3_4030_MONOMER

614. MNXR37935_i, EC 6.3.2.17
   a 5,10-methylene-tetrahydrofolate + ATP + L-glutamate <=> a 5,10-methylene-tetrahydrofolate + ADP + phosphate  (intracellular)
   Genes: MetaCyc_GHK3_4839_MONOMER

615. MNXR37108_i, EC 6.3.2.17
   a tetrahydrofolate-glutamate + ATP + L-glutamate <=> a tetrahydrofolate-glutamate + ADP + phosphate  (intracellular)
   Genes: MetaCyc_GHK3_4839_MONOMER

616. (S)-2-hydroxyglutarate:acceptor 2-oxidoreductase (MNXR56655_i), EC 1.1.99.2
   (R)-2-hydroxyglutarate + an oxidized electron acceptor <=> 2-oxoglutarate + AH2  (intracellular)
   Genes: MetaCyc_GHK3_4039_MONOMER

617. AMP,sulfite:acceptor oxidoreductase (adenosine-5'-phosphosulfate-forming) (MNXR56711_i), EC 1.8.99.2
   2 H(+) + AMP + HSO(3)(-) + an oxidized electron acceptor <=> AH2 + adenosine 5'-phosphosulfate  (intracellular)
   Genes: MetaCyc_GHK3_4708_MONOMER

618. ammonia monooxygenase (MNXR61178_i), EC 1.14.99.39
   H2O + hydroxylamine + an oxidized electron acceptor <=> NH4(+) + AH2 + dioxygen  (intracellular)

619. MNXR57578_i, EC 4.1.99.19
   2 H(+) + 2-iminoacetate + 5'-deoxyadenosine + L-methionine zwitterion + 4-methylphenol + an oxidized electron acceptor <=> S-adenosyl-L-methionine + AH2 + L-tyrosine zwitterion  (intracellular)

620. MNXR37815_i, EC 2.1.1.151
   H(+) + S-adenosyl-L-homocysteine + cobalt-precorrin-3 <=> S-adenosyl-L-methionine + cobalt-precorrin-2  (intracellular)
   Genes: MetaCyc_GHK3_5933_MONOMER

621. MNXR63613_i, EC 4.99.1.3
   4 H(+) + cobalt-precorrin-2 <=> precorrin-2(7-) + Co(2+)  (intracellular)

622. S-adenosyl-L-methionine:tRNA 5-methylaminomethyl-2-thiouridine methyltransferase (MNXR59168_i), EC 2.1.1.61
   H(+) + S-adenosyl-L-homocysteine + tRNA containing 5-methylaminomethyl-2-thiouridylate <=> S-adenosyl-L-methionine + a tRNA containing 5-aminomethyl-2-thiouridine  (intracellular)
   Genes: MetaCyc_GHK3_822_MONOMER

623. R02961 (MNXR19359_i), EC 2.1.1.72
   H(+) + DNA-6-Methyl-Amino-Purines + S-adenosyl-L-homocysteine <=> DNA-Adenines + S-adenosyl-L-methionine  (intracellular)
   Genes: MetaCyc_GHK3_3661_MONOMER

624. MNXR24116_i
   H(+) + S-adenosyl-L-homocysteine + a [protein]-N5-methyl-L-glutamine <=> S-adenosyl-L-methionine + a [protein]-L-glutamine  (intracellular)
   Genes: MetaCyc_GHK3_5559_MONOMER

625. glycine:NAD+ oxidoreductase (deaminating) (MNXR7278_i), EC 1.4.1.1, 1.4.1.10
   H2O + glycine + NAD(+) <=> H(+) + NADH(2-) + NH4(+) + glyoxylate  (intracellular)
   Genes: MetaCyc_GHK3_4380_MONOMER

626. MNXR23948_i, EC 1.3.1.9
   H(+) + NADH(2-) + a crotonyl-[acp] <=> a butyryl-[acp] + NAD(+)  (intracellular)

627. ATP:NADH 2'-phosphotransferase (MNXR8287_i), EC 2.7.1.86
   H(+) + NADPH + ADP <=> NADH(2-) + ATP  (intracellular)
   Genes: MetaCyc_GHK3_5501_MONOMER

628. MNXR26467_i, EC 1.7.3.3
   H(+) + urate + H2O + dioxygen <=> 5-hydroxyisouric acid + hydrogen peroxide  (intracellular)
   Genes: MetaCyc_GHK3_3898_MONOMER

629. MNXR37809_i, EC 1.13.11.11, 1.13.11.52
   2 H(+) + dioxygen + L-tryptophan zwitterion <=> N-formylkynurenine  (intracellular)
   Genes: MetaCyc_GHK3_2187_MONOMER or MetaCyc_GHK3_2196_MONOMER

630. R09996 (MNXR21517_i)
   dioxygen + dinitrogen <=> 2 nitric oxide  (intracellular)

631. MNXR22261_i, EC 1.4.3.19
   H(+) + 2-iminoacetate + hydrogen peroxide <=> glycine + dioxygen  (intracellular)

632. MNXR36124_i, EC 3.4.11.2
   S-alkyl-L-cysteine + glycine <=> a [Cys-Gly]-S-conjugate + H2O  (intracellular)
   Genes: MetaCyc_GHK3_3313_MONOMER

633. MNXR63160_i, EC 3.4.11.2
   H2O + 4-hydroxy-2-nonenal-[Cys-Gly] conjugate <=> glycine + 4-hydroxy-2-nonenal-[L-Cys] conjugate  (intracellular)
   Genes: MetaCyc_GHK3_3313_MONOMER

634. MNXR20389_i, EC 1.4.4.2
   glycine + a [glycine-cleavage complex H protein] N6-lipoyl-L-lysine <=> a [glycine-cleavage complex H protein] N6-aminomethyldihydrolipoyl-L-lysine + CO(2)  (intracellular)

635. R03758 (MNXR731_i), EC 1.1.1.103
   2 H(+) + L-2-amino-3-oxobutanoate <=> ammonioacetone + CO(2)  (intracellular)

636. MNXR64061_i, EC 6.4.1.3
   H(+) + 2-carboxyl-cerotoyl-CoA <=> hexacosanoyl-CoA + CO(2)  (intracellular)
   Genes: MetaCyc_GHK3_1118_MONOMER or MetaCyc_GHK3_6057_MONOMER

637. MNXR62231_i
   2-Hydroxymuconate semialdehyde + CO(2) <=> H(+) + H(+) + 2-hydroxy-5-carboxymuconate-6-semialdehyde  (intracellular)

638. MNXR62395_i, EC 2.3.1.194
   H(+) + acetyl-CoA(4-) + malonyl-CoA <=> CoA + CO(2) + acetoacetyl-CoA  (intracellular)
   Genes: MetaCyc_GHK3_87_MONOMER or MetaCyc_GHK3_2297_MONOMER

639. MNXR61848_i, EC 6.2.1.16
   diphosphate(3-) + AMP + acetoacetyl-CoA <=> CoA + acetoacetate + ATP  (intracellular)
   Genes: MetaCyc_GHK3_87_MONOMER or MetaCyc_GHK3_2297_MONOMER

640. MNXR7076_i, EC 4.1.1.68
   H(+) + (3E)-5-oxopent-3-ene-1,2,5-tricarboxylate <=> CO(2) + 2-oxohept-3-enedioate  (intracellular)
   Genes: MetaCyc_GHK3_107_MONOMER or MetaCyc_GHK3_108_MONOMER or MetaCyc_GHK3_5717_MONOMER

641. MNXR61836_i, EC 2.3.1.37
   H(+) + glycine + succinyl-CoA <=> CoA + CO(2) + 5-aminolevulinate  (intracellular)
   Genes: MetaCyc_GHK3_1853_MONOMER

642. hexadecanal:NADP+ delta2-oxidoreductase (MNXR7238_i), EC 1.3.1.27
   H(+) + trans-hexadec-2-enal + NADPH <=> NADP(+) + hexadecanal  (intracellular)
   Genes: MetaCyc_GHK3_1452_MONOMER or MetaCyc_GHK3_3821_MONOMER or MetaCyc_GHK3_5599_MONOMER

643. MNXR22393_i
   3 H(+) + L-threonate + oxalate(2-) <=> hydrogen peroxide + dehydroascorbate (bicyclic form)  (intracellular)

644. MNXR22392_i
   H(+) + H2O + L-dehydroascorbate <=> dehydroascorbate (bicyclic form)  (intracellular)

645. MNXR22391_i
   H(+) + 2,3-diketogulonate <=> dehydroascorbate (bicyclic form)  (intracellular)

646. MNXR22397_i
   3 H(+) + cyclic-2,3-O-oxalyl-L-threonate <=> dehydroascorbate (bicyclic form)  (intracellular)

647. MNXR62056_i, EC 2.8.3.2
   succinate(2-) + oxalyl-CoA(5-) <=> oxalate(2-) + succinyl-CoA  (intracellular)

648. MNXR61630_i, EC 2.8.3.5
   3-oxo monocarboxylic acid + succinyl-CoA <=> 3-oxo-fatty acyl-CoA(4-) + succinate(2-)  (intracellular)
   Genes: MetaCyc_GHK3_4317_MONOMER or MetaCyc_GHK3_4318_MONOMER or MetaCyc_GHK3_5645_MONOMER

649. MNXR61995_i, EC 2.3.1.16
   CoA + 3-oxo-fatty acyl-CoA(4-) <=> acetyl-CoA(4-) + a 2,3,4-saturated fatty acyl CoA  (intracellular)
   Genes: MetaCyc_GHK3_1413_MONOMER or MetaCyc_GHK3_3363_MONOMER or MetaCyc_GHK3_4884_MONOMER or MetaCyc_GHK3_5647_MONOMER

650. MNXR55229_i
   3 H(+) + acetyl-CoA(4-) + 3-hydroxyadipyl-CoA <=> CoA + 2-[(1R,6S)-1,6-dihydroxycyclohexa-2,4-dien-1-yl]acetyl-coA + 2 H2O  (intracellular)
   Genes: MetaCyc_GHK3_26_MONOMER or MetaCyc_GHK3_194_MONOMER or MetaCyc_GHK3_575_MONOMER or MetaCyc_GHK3_1216_MONOMER or MetaCyc_GHK3_1550_MONOMER or MetaCyc_GHK3_1780_MONOMER or MetaCyc_GHK3_2415_MONOMER or MetaCyc_GHK3_2808_MONOMER or MetaCyc_GHK3_3819_MONOMER or MetaCyc_GHK3_4889_MONOMER or MetaCyc_GHK3_4896_MONOMER or MetaCyc_GHK3_6056_MONOMER

651. MNXR63950_i, EC 2.3.1.16, 2.3.1.n11
   CoA + 3-oxo-5,6-dehydrosuberyl-CoA <=> acetyl-CoA(4-) + 2,3-dehydroadipyl-CoA  (intracellular)
   Genes: MetaCyc_GHK3_25_MONOMER

652. MNXR63951_i, EC 4.2.1.17
   H2O + 2,3-dehydroadipyl-CoA <=> 3-hydroxyadipyl-CoA  (intracellular)
   Genes: MetaCyc_GHK3_26_MONOMER or MetaCyc_GHK3_90_MONOMER or MetaCyc_GHK3_194_MONOMER or MetaCyc_GHK3_575_MONOMER or MetaCyc_GHK3_820_MONOMER or MetaCyc_GHK3_1216_MONOMER or MetaCyc_GHK3_1362_MONOMER or MetaCyc_GHK3_1416_MONOMER or MetaCyc_GHK3_1550_MONOMER or MetaCyc_GHK3_1780_MONOMER or MetaCyc_GHK3_2415_MONOMER or MetaCyc_GHK3_2808_MONOMER or MetaCyc_GHK3_3819_MONOMER or MetaCyc_GHK3_4522_MONOMER or MetaCyc_GHK3_4889_MONOMER or MetaCyc_GHK3_4896_MONOMER or MetaCyc_GHK3_6056_MONOMER

653. MNXR63203_i
   H(+) + 3-hydroxyadipyl-CoA <=> 3,6-lactone of 3-hydroxyadinyl-CoA + H2O  (intracellular)

654. MNXR22346_i, EC 3.1.2.-
   H2O + 3-[(3aS,4S,5R,7aS)-5-hydroxy-7a-methyl-1-oxo-octahydro-1H-inden-4-yl]-3-oxopropanoyl-CoA <=> H(+) + 3-[(3aS,4S,5R,7aS)-5-hydroxy-7a-methyl-1-oxo-octahydro-1H-indene-4-carboxylate + acetyl-CoA(4-)  (intracellular)

655. MNXR62625_i, EC 2.3.1.9
   CoA + β-ketovaleryl-CoA <=> acetyl-CoA(4-) + propanoyl-CoA  (intracellular)
   Genes: MetaCyc_GHK3_713_MONOMER or MetaCyc_GHK3_1359_MONOMER or MetaCyc_GHK3_4655_MONOMER or MetaCyc_GHK3_25_MONOMER or MetaCyc_GHK3_192_MONOMER or MetaCyc_GHK3_3649_MONOMER or MetaCyc_GHK3_6072_MONOMER

656. MNXR62028_i, EC 2.3.1.9
   CoA + 2-methylacetoacetyl-CoA(4-) <=> acetyl-CoA(4-) + propanoyl-CoA  (intracellular)
   Genes: MetaCyc_GHK3_713_MONOMER or MetaCyc_GHK3_1359_MONOMER or MetaCyc_GHK3_4655_MONOMER or MetaCyc_GHK3_25_MONOMER or MetaCyc_GHK3_192_MONOMER or MetaCyc_GHK3_3649_MONOMER or MetaCyc_GHK3_6072_MONOMER

657. MNXR61478_i, EC 2.3.3.5
   H2O + oxaloacetate + propanoyl-CoA <=> H(+) + CoA + (2S,3S)-2-methylcitrate(3-)  (intracellular)
   Genes: MetaCyc_GHK3_5946_MONOMER

658. TDPFUCACTRANS-RXN.c (MNXR38079_i), EC 2.3.1.-, 2.3.1.210
   H(+) + CoA + dTDP-4-acetamido-4,6-dideoxy-D-galactose <=> dTDP-4-amino-4,6-dideoxy-D-galactose + acetyl-CoA(4-)  (intracellular)

659. MNXR63875_i, EC 6.4.1.2
   a biotinylated [BCCP dimer] + malonyl-CoA <=> a carboxylated-biotinylated [BCCP dimer] + acetyl-CoA(4-)  (intracellular)

660. MNXR62627_i, EC 2.3.1.16
   CoA + 3-oxohexanoyl-CoA <=> acetyl-CoA(4-) + butanoyl-CoA  (intracellular)
   Genes: MetaCyc_GHK3_1413_MONOMER or MetaCyc_GHK3_3363_MONOMER or MetaCyc_GHK3_4884_MONOMER or MetaCyc_GHK3_5647_MONOMER

661. MNXR22325_i, EC 2.3.1.16
   CoA + 3,22-dioxochol-4-en-24-oyl-CoA <=> acetyl-CoA(4-) + 3-oxo-23,24-bisnorchol-4-en-22-oyl-CoA  (intracellular)
   Genes: MetaCyc_GHK3_1413_MONOMER or MetaCyc_GHK3_3363_MONOMER or MetaCyc_GHK3_4884_MONOMER or MetaCyc_GHK3_5647_MONOMER

662. MNXR64188_i, EC 6.2.1.4
   H(+) + CoA + succinate(2-) + GTP <=> GDP(2-) + phosphate + succinyl-CoA  (intracellular)
   Genes: MetaCyc_GHK3_886_MONOMER

663. MNXR61980_i, EC 2.3.1.46
   CoA + O-succinyl-L-homoserinate(1-) <=> L-homoserine zwitterion + succinyl-CoA  (intracellular)

664. MNXR61879_i, EC 2.3.1.109
   H(+) + CoA + N(2)-(3-carboxylatopropionyl)-L-arginine(1-) <=> L-argininium(1+) + succinyl-CoA  (intracellular)

665. MNXR64187_i, EC 6.2.1.5
   ADP + phosphate + succinyl-CoA <=> CoA + succinate(2-) + ATP  (intracellular)
   Genes: MetaCyc_GHK3_886_MONOMER or MetaCyc_GHK3_887_MONOMER

666. MNXR62033_i, EC 5.4.99.2
   (R)-methylmalonyl-CoA <=> succinyl-CoA  (intracellular)
   Genes: MetaCyc_GHK3_3800_MONOMER

667. MNXR64196_i, EC 2.3.1.117
   H2O + (S)-2,3,4,5-tetrahydrodipicolinate(2-) + succinyl-CoA <=> CoA + L-2-succinylamino-6-oxoheptanedioate(3-)  (intracellular)
   Genes: MetaCyc_GHK3_3664_MONOMER

668. MNXR55552_i, EC 2.7.6.5
   H(+) + guanosine 3',5'-bis(diphosphate) + AMP <=> ATP + GDP(2-)  (intracellular)
   Genes: MetaCyc_GHK3_2051_MONOMER or MetaCyc_GHK3_2896_MONOMER

669. MNXR63988_i, EC 1.17.4.-
   H2O + dGDP + an oxidized NrdH glutaredoxin-like protein <=> GDP(2-) + a reduced NrdH glutaredoxin-like protein  (intracellular)

670. MNXR63987_i, EC 1.17.4.-
   H2O + dADP + an oxidized NrdH glutaredoxin-like protein <=> ADP + a reduced NrdH glutaredoxin-like protein  (intracellular)

671. MNXR62119_i, EC 1.17.4.-
   CDP + an oxidized NrdH glutaredoxin-like protein <=> H2O + dCDP + a reduced NrdH glutaredoxin-like protein  (intracellular)

672. MNXR63986_i, EC 1.17.4.-
   UDP + a reduced NrdH glutaredoxin-like protein <=> H2O + dUDP + an oxidized NrdH glutaredoxin-like protein  (intracellular)

673. Itaconate:CoA ligase (GDP-forming) (MNXR55661_i), EC 6.2.1.4
   H(+) + CoA + itaconate(2-) + GTP <=> itaconyl-CoA(5-) + GDP(2-) + phosphate  (intracellular)
   Genes: MetaCyc_GHK3_886_MONOMER

674. MNXR61801_i, EC 3.4.23.43
   a cleaved type IV prepillin + a peptide <=> a type IV prepillin  (intracellular)
   Genes: MetaCyc_GHK3_5573_MONOMER

675. MNXR62447_i, EC 3.4.24.84
   a peptide + a protein c-terminal S-farnesyl-L-cysteine <=> a protein S-farnesyl-L-cysteine  (intracellular)
   Genes: MetaCyc_GHK3_5416_MONOMER

676. MNXR61742_i, EC 3.4.11.15, 3.4.11.20, 3.4.11.21, 3.4.11.3, 3.4.11.6, 3.4.18.1, 3.4.21.-, 3.4.21.1, 3.4.21.10, 3.4.21.100, 3.4.21.102, 3.4.21.103, 3.4.21.106, 3.4.21.107, 3.4.21.108, 3.4.21.109, 3.4.21.112, 3.4.21.117, 3.4.21.118, 3.4.21.12, 3.4.21.19, 3.4.21.2, 3.4.21.20, 3.4.21.25, 3.4.21.26, 3.4.21.3, 3.4.21.34, 3.4.21.35, 3.4.21.36, 3.4.21.37, 3.4.21.39, 3.4.21.4, 3.4.21.48, 3.4.21.49, 3.4.21.50, 3.4.21.53, 3.4.21.57, 3.4.21.59, 3.4.21.61, 3.4.21.62, 3.4.21.63, 3.4.21.64, 3.4.21.65, 3.4.21.66, 3.4.21.67, 3.4.21.70, 3.4.21.71, 3.4.21.76, 3.4.21.78, 3.4.21.79, 3.4.21.80, 3.4.21.81, 3.4.21.82, 3.4.21.90, 3.4.21.91, 3.4.21.92, 3.4.21.93, 3.4.21.94, 3.4.21.96, 3.4.21.97, 3.4.21.99, 3.4.22.1, 3.4.22.10, 3.4.22.15, 3.4.22.16, 3.4.22.2, 3.4.22.25, 3.4.22.27, 3.4.22.3, 3.4.22.30, 3.4.22.31, 3.4.22.32, 3.4.22.33, 3.4.22.34, 3.4.22.35, 3.4.22.37, 3.4.22.38, 3.4.22.39, 3.4.22.41, 3.4.22.42, 3.4.22.43, 3.4.22.44, 3.4.22.46, 3.4.22.47, 3.4.22.48, 3.4.22.50, 3.4.22.51, 3.4.22.52, 3.4.22.6, 3.4.22.67, 3.4.22.7, 3.4.22.8, 3.4.23.1, 3.4.23.12, 3.4.23.16, 3.4.23.18, 3.4.23.19, 3.4.23.2, 3.4.23.20, 3.4.23.21, 3.4.23.22, 3.4.23.23, 3.4.23.24, 3.4.23.25, 3.4.23.26, 3.4.23.28, 3.4.23.29, 3.4.23.3, 3.4.23.30, 3.4.23.31, 3.4.23.32, 3.4.23.34, 3.4.23.40, 3.4.23.41, 3.4.23.42, 3.4.23.44, 3.4.23.47, 3.4.23.49, 3.4.23.5, 3.4.24.1, 3.4.24.11, 3.4.24.12, 3.4.24.15, 3.4.24.17, 3.4.24.18, 3.4.24.20, 3.4.24.21, 3.4.24.22, 3.4.24.23, 3.4.24.24, 3.4.24.25, 3.4.24.26, 3.4.24.27, 3.4.24.28, 3.4.24.29, 3.4.24.30, 3.4.24.31, 3.4.24.33, 3.4.24.34, 3.4.24.35, 3.4.24.36, 3.4.24.37, 3.4.24.38, 3.4.24.39, 3.4.24.40, 3.4.24.41, 3.4.24.42, 3.4.24.43, 3.4.24.44, 3.4.24.45, 3.4.24.46, 3.4.24.47, 3.4.24.48, 3.4.24.49, 3.4.24.50, 3.4.24.51, 3.4.24.52, 3.4.24.53, 3.4.24.54, 3.4.24.6, 3.4.24.60, 3.4.24.61, 3.4.24.62, 3.4.24.63, 3.4.24.65, 3.4.24.66, 3.4.24.67, 3.4.24.69, 3.4.24.72, 3.4.24.73, 3.4.24.74, 3.4.24.78, 3.4.24.81, 3.4.24.83, 3.4.24.85, 3.4.25.1, 5.3.4.1
   protein polypeptide chain <=> a peptide  (intracellular)
   Genes: MetaCyc_GHK3_1615_MONOMER or MetaCyc_GHK3_5341_MONOMER or MetaCyc_GHK3_2681_MONOMER or MetaCyc_GHK3_2077_MONOMER or MetaCyc_GHK3_2679_MONOMER or MetaCyc_GHK3_1834_MONOMER

677. MNXR61786_i, EC 3.4.21.89
   H2O + a peptide with a leader sequence <=> a leader sequence + a peptide  (intracellular)
   Genes: MetaCyc_GHK3_5339_MONOMER

678. MNXR61809_i, EC 3.4.24.57
   H2O + a O-sialoglycoprotein <=> a peptide  (intracellular)
   Genes: MetaCyc_GHK3_2407_MONOMER

679. MNXR61806_i, EC 3.4.24.32, 3.5.1.28
   H2O + peptidoglycan <=> N-acetylmuramate + a peptide  (intracellular)
   Genes: MetaCyc_GHK3_1878_MONOMER or MetaCyc_GHK3_3145_MONOMER or MetaCyc_GHK3_3382_MONOMER or MetaCyc_GHK3_5202_MONOMER

680. MNXR61958_i, EC 2.3.2.2
   5-L-glutamyl amino acid + a peptide <=> a (5-L-glutamyl)-L-peptide + an L-amino acid  (intracellular)
   Genes: MetaCyc_GHK3_798_MONOMER or MetaCyc_GHK3_1454_MONOMER or MetaCyc_GHK3_2146_MONOMER or MetaCyc_GHK3_3830_MONOMER or MetaCyc_GHK3_4616_MONOMER

681. MNXR61739_i, EC 3.4.11.1, 3.4.11.14, 3.4.11.16, 3.4.11.9, 3.4.16.5, 3.4.17.1, 3.4.17.18, 3.4.17.19
   H2O + a peptide <=> an L-amino acid + a peptide  (intracellular)
   Genes: MetaCyc_GHK3_3588_MONOMER or MetaCyc_GHK3_4479_MONOMER

682. MNXR61767_i, EC 3.4.19.3, 3.4.19.6
   H2O + a 5-oxoprolyl-peptide <=> a peptide + 5-oxo-L-prolinate  (intracellular)
   Genes: MetaCyc_GHK3_5813_MONOMER

683. MNXR61783_i, EC 3.4.21.83, 3.4.24.16, 3.4.24.70
   oligopeptide <=> a peptide  (intracellular)
   Genes: MetaCyc_GHK3_4031_MONOMER

684. MNXR61487_i, EC 2.1.1.63
   a DNA containing 6-O-methylguanine + peptidyl-cysteine <=> DNA (without 6-O-methylguanine) + a protein-S-methyl-L-cysteine  (intracellular)
   Genes: MetaCyc_GHK3_315_MONOMER or MetaCyc_GHK3_2176_MONOMER

685. GTP:GTP guanylyltransferase (MNXR8828_i), EC 2.7.7.65
   2 diphosphate(3-) + c-di-GMP(2-) <=> 2 GTP  (intracellular)
   Genes: MetaCyc_GHK3_550_MONOMER or MetaCyc_GHK3_551_MONOMER or MetaCyc_GHK3_1219_MONOMER or MetaCyc_GHK3_2022_MONOMER or MetaCyc_GHK3_2155_MONOMER or MetaCyc_GHK3_2157_MONOMER or MetaCyc_GHK3_2177_MONOMER or MetaCyc_GHK3_2406_MONOMER or MetaCyc_GHK3_3085_MONOMER or MetaCyc_GHK3_3523_MONOMER or MetaCyc_GHK3_3527_MONOMER or MetaCyc_GHK3_3532_MONOMER or MetaCyc_GHK3_3815_MONOMER or MetaCyc_GHK3_3871_MONOMER or MetaCyc_GHK3_4092_MONOMER or MetaCyc_GHK3_4102_MONOMER or MetaCyc_GHK3_4103_MONOMER or MetaCyc_GHK3_4443_MONOMER or MetaCyc_GHK3_4543_MONOMER or MetaCyc_GHK3_4898_MONOMER or MetaCyc_GHK3_5106_MONOMER or MetaCyc_GHK3_5414_MONOMER or MetaCyc_GHK3_5469_MONOMER or MetaCyc_GHK3_5985_MONOMER

686. MNXR64146_i, EC 6.2.1.-
   diphosphate(3-) + AMP + a (R)-2-hydroxy straight chain 2,3,4-saturated fatty acyl CoA <=> CoA + ATP + a (R)-2-hydroxy straight chain 2,3,4-saturated fatty acid  (intracellular)

687. MNXR63196_i, EC 6.3.4.19
   2 H(+) + diphosphate(3-) + AMP + a [tRNAIle2]-2-lysidine34 <=> a [tRNAIle2]-cytidine34 + ATP + L-lysinium(1+)  (intracellular)
   Genes: MetaCyc_GHK3_2537_MONOMER

688. MNXR55353_i, EC 6.2.1.3
   diphosphate(3-) + (Z)-15-tetracosenoyl-CoA + AMP <=> CoA + ATP + nervonate  (intracellular)
   Genes: MetaCyc_GHK3_3214_MONOMER or MetaCyc_GHK3_3355_MONOMER or MetaCyc_GHK3_4377_MONOMER or MetaCyc_GHK3_4597_MONOMER

689. RXN66-484
   pristanate + CoA + ATP <=> pristanoyl-CoA + diphosphate(3-) + AMP  (intracellular)
   Genes: MetaCyc_GHK3_3214_MONOMER or MetaCyc_GHK3_3355_MONOMER or MetaCyc_GHK3_4377_MONOMER or MetaCyc_GHK3_4597_MONOMER

690. RXN66-480
   phytenate: C20H37O2 + ATP + CoA <=> phytenoyl-CoA: C41H68N7O17P3S + AMP + diphosphate(3-)  (intracellular)
   Genes: MetaCyc_GHK3_3214_MONOMER or MetaCyc_GHK3_3355_MONOMER or MetaCyc_GHK3_4377_MONOMER or MetaCyc_GHK3_4597_MONOMER

691. MNXR2041_i, EC 6.2.1.2, 6.2.1.3
   diphosphate(3-) + AMP + octanoyl-CoA(4-) <=> CoA + ATP + octanoate  (intracellular)
   Genes: MetaCyc_GHK3_3214_MONOMER or MetaCyc_GHK3_3355_MONOMER or MetaCyc_GHK3_4377_MONOMER or MetaCyc_GHK3_4597_MONOMER

692. MNXR2010_i, EC 6.2.1.3
   diphosphate(3-) + AMP + oleoyl-CoA(4-) <=> CoA + ATP + oleate  (intracellular)
   Genes: MetaCyc_GHK3_3214_MONOMER or MetaCyc_GHK3_3355_MONOMER or MetaCyc_GHK3_4377_MONOMER or MetaCyc_GHK3_4597_MONOMER

693. MNXR62631_i, EC 3.1.1.3
   H2O + a dietary all-trans-retinyl ester <=> oleate + all-trans-retinol  (intracellular)
   Genes: MetaCyc_GHK3_655_MONOMER

694. MNXR22237_i, EC 3.1.1.1
   H2O + an all-trans-retinyl ester <=> oleate + all-trans-retinol  (intracellular)
   Genes: MetaCyc_GHK3_2522_MONOMER or MetaCyc_GHK3_3353_MONOMER

695. MNXR22988_i, EC 6.2.1.3
   diphosphate(3-) + AMP + acyl-CoA <=> CoA + ATP + oleate  (intracellular)
   Genes: MetaCyc_GHK3_3214_MONOMER or MetaCyc_GHK3_3355_MONOMER or MetaCyc_GHK3_4377_MONOMER or MetaCyc_GHK3_4597_MONOMER

696. MNXR62726_i, EC 6.2.1.3
   diphosphate(3-) + AMP + eicosapentaenoyl-CoA <=> CoA + all-cis-5,8,11,14,17-icosapentaenoate + ATP  (intracellular)
   Genes: MetaCyc_GHK3_3214_MONOMER or MetaCyc_GHK3_3355_MONOMER or MetaCyc_GHK3_4377_MONOMER or MetaCyc_GHK3_4597_MONOMER

697. MNXR62670_i, EC 6.2.1.3
   2 H(+) + 3-oxocholest-4-en-26-oate + CoA + ATP <=> diphosphate(3-) + AMP + 3-oxocholest-4-en-26-oyl-CoA  (intracellular)
   Genes: MetaCyc_GHK3_3214_MONOMER or MetaCyc_GHK3_3355_MONOMER or MetaCyc_GHK3_4377_MONOMER or MetaCyc_GHK3_4597_MONOMER

698. MNXR55347_i, EC 6.2.1.3
   diphosphate(3-) + AMP + α-linolenoyl-CoA <=> CoA + ATP + alpha-linolenate  (intracellular)
   Genes: MetaCyc_GHK3_3214_MONOMER or MetaCyc_GHK3_3355_MONOMER or MetaCyc_GHK3_4377_MONOMER or MetaCyc_GHK3_4597_MONOMER

699. MNXR22341_i, EC 6.2.1.3
   diphosphate(3-) + AMP + 3-[(3aS,4S,7aS)-7a-methyl-1,5-dioxo-octahydro-1H-inden-4-yl]propanoyl-CoA <=> CoA + ATP + 9,17-dioxo-1,2,3,4,10,19-hexanorandrostan-5-oate  (intracellular)
   Genes: MetaCyc_GHK3_3214_MONOMER or MetaCyc_GHK3_3355_MONOMER or MetaCyc_GHK3_4377_MONOMER or MetaCyc_GHK3_4597_MONOMER

700. MNXR64141_i, EC 6.2.1.-
   diphosphate(3-) + AMP + a 3-methyl-branched 2,3,4-saturated fatty acyl-CoA <=> CoA + ATP + a 3-methyl-branched 2,3,4-saturated fatty acid  (intracellular)
   Genes: MetaCyc_GHK3_3214_MONOMER or MetaCyc_GHK3_3355_MONOMER or MetaCyc_GHK3_4377_MONOMER or MetaCyc_GHK3_4597_MONOMER

701. MNXR2015_i, EC 6.2.1.3
   diphosphate(3-) + AMP + linoleoyl-CoA(4-) <=> CoA + linoleate + ATP  (intracellular)
   Genes: MetaCyc_GHK3_3214_MONOMER or MetaCyc_GHK3_3355_MONOMER or MetaCyc_GHK3_4377_MONOMER or MetaCyc_GHK3_4597_MONOMER

702. RXN66-483
   a 2-methyl branched 2,3,4-saturated fatty acid: + CoA + ATP <=> a 2-methyl branched 2,3,4-saturated fatty acyl-CoA: + diphosphate(3-) + AMP  (intracellular)
   Genes: MetaCyc_GHK3_3214_MONOMER or MetaCyc_GHK3_3355_MONOMER or MetaCyc_GHK3_4377_MONOMER or MetaCyc_GHK3_4597_MONOMER

703. MNXR1994_i, EC 6.2.1.3
   caprate + CoA + ATP <=> diphosphate(3-) + AMP + decanoyl-CoA  (intracellular)
   Genes: MetaCyc_GHK3_3214_MONOMER or MetaCyc_GHK3_3355_MONOMER or MetaCyc_GHK3_4377_MONOMER or MetaCyc_GHK3_4597_MONOMER

704. MNXR20434_i, EC 2.7.7.42
   ATP + a glutamine synthase <=> diphosphate(3-) + adenylyl-glutamine synthase  (intracellular)
   Genes: MetaCyc_GHK3_868_MONOMER

705. MNXR20777_i, EC 6.5.1.4
   diphosphate(3-) + Cyclic-Phosphate-Terminated-RNAs + AMP <=> 3-Prime-Phosphate-Terminated-RNAs + ATP  (intracellular)
   Genes: MetaCyc_GHK3_698_MONOMER

706. MNXR37478_i
   a DsrC protein with an intramolecular disulfide bond + hydrogen sulfide <=> [DsrC] persulfide  (intracellular)

707. MNXR21811_i, EC 1.8.99.1
   3 H2O + [DsrC] persulfide <=> HSO(3)(-) + a DsrC protein with an intramolecular disulfide bond  (intracellular)
   Genes: MetaCyc_GHK3_4706_MONOMER

708. O3-Acetyl-L-serine acetate-lyase (adding hydrogen sulfide) (MNXR15376_i), EC 2.5.1.47
   2 H(+) + acetate + L-selenocysteine zwitterion <=> H(+) + O-acetyl-L-serine zwitterion + hydrogen selenide  (intracellular)
   Genes: MetaCyc_GHK3_1461_MONOMER or MetaCyc_GHK3_2239_MONOMER

709. ATP:3'-dephospho-CoA 5-triphosphoribosyltransferase (MNXR55961_i), EC 2.7.8.25
   adenine + 2'-(5''-triphosphoribosyl)-3'-dephospho-CoA <=> ATP + 3'-dephospho-CoA(2-)  (intracellular)
   Genes: MetaCyc_GHK3_1785_MONOMER

710. MNXR24137_i, EC 3.2.2.27
   uracil + an AP(apurinic or apyrimidinic) site created by glycosylic bond cleavage <=> a DNA with uracil  (intracellular)
   Genes: MetaCyc_GHK3_791_MONOMER

711. phenyl acetate acetylhydrolase (MNXR35585_i), EC 3.1.1.2
   H2O + phenyl acetate <=> H(+) + acetate + phenol  (intracellular)
   Genes: MetaCyc_GHK3_4086_MONOMER

712. aryl-sulfate sulfohydrolase (MNXR59230_i), EC 3.1.6.1
   H(+) + phenol + sulfate <=> aryl sulfate + H2O  (intracellular)
   Genes: MetaCyc_GHK3_296_MONOMER or MetaCyc_GHK3_1161_MONOMER or MetaCyc_GHK3_1733_MONOMER or MetaCyc_GHK3_1740_MONOMER or MetaCyc_GHK3_2745_MONOMER or MetaCyc_GHK3_5483_MONOMER

713. MNXR62024_i, EC 1.3.8.-
   H(+) + isobutyryl-CoA + FAD <=> H(+) + FADH2 + methylacrylyl-CoA  (intracellular)
   Genes: MetaCyc_GHK3_4521_MONOMER

714. MNXR62029_i, EC 4.2.1.17
   H2O + methylacrylyl-CoA <=> 3-hydroxy-2-methylpropanoyl-CoA(4-)  (intracellular)
   Genes: MetaCyc_GHK3_26_MONOMER or MetaCyc_GHK3_90_MONOMER or MetaCyc_GHK3_194_MONOMER or MetaCyc_GHK3_575_MONOMER or MetaCyc_GHK3_820_MONOMER or MetaCyc_GHK3_1216_MONOMER or MetaCyc_GHK3_1362_MONOMER or MetaCyc_GHK3_1416_MONOMER or MetaCyc_GHK3_1550_MONOMER or MetaCyc_GHK3_1780_MONOMER or MetaCyc_GHK3_2415_MONOMER or MetaCyc_GHK3_2808_MONOMER or MetaCyc_GHK3_3819_MONOMER or MetaCyc_GHK3_4522_MONOMER or MetaCyc_GHK3_4889_MONOMER or MetaCyc_GHK3_4896_MONOMER or MetaCyc_GHK3_6056_MONOMER

715. 3-Hydroxy-2-methylpropanoyl-CoA hydrolase (MNXR5724_i), EC 3.1.2.4
   H(+) + CoA + 3-hydroxy-2-isobutyrate <=> 3-hydroxy-2-methylpropanoyl-CoA(4-) + H2O  (intracellular)

716. MNXR22557_i
   pyruvate + hydroxylamine <=> H2O + pyruvate oxime  (intracellular)

717. MNXR49244_i, EC 1.1.5.-
   pyruvate + an electron-transfer-related quinol <=> an electron-transfer-related quinone + (R)-lactate  (intracellular)
   Genes: MetaCyc_GHK3_3396_MONOMER

718. MNXR61613_i, EC 2.7.3.9
   pyruvate + 3'-phospho-L-histidine <=> a [protein]-L-histidine + phosphoenolpyruvate  (intracellular)
   Genes: MetaCyc_GHK3_410_MONOMER or MetaCyc_GHK3_2703_MONOMER